Urea cycle in Escherichia coli MS 107 1
Subsystem of AGORA2 Escherichia coli MS 107 1, a genome-scale metabolic model of Escherichia coli MS 107 1, version 2.01. It holds 9 reactions and 20 genes.

1. N-acetylglutamate synthase, EC 2.3.1.1
   Acetyl-CoA + L-glutamate → N-acetyl-L-glutamate(2-) + CoA + H+  (cytosol)
   Genes: 679207.4.769_1.peg

2. Acetylornithine deacetylase, reversible, EC 3.5.1.14, 3.5.1.16
   N(2)-acetyl-L-ornithine + H2O ⇌ Acetate + Ornithine  (cytosol)
   Genes: 679207.4.3341_10.peg or 679207.4.3922_14.peg or 679207.4.457_8.peg or 679207.4.941_14.peg

3. Glycine Amidinotransferase, Cytosolic, EC 2.1.4.1
   L-arginine + Glycine ⇌ guanidinoacetic acid + Ornithine  (cytosol)
   Genes: HMPREF9345_RS03460 or HMPREF9345_RS12390 or WP_000130189.1 or HMPREF9345_RS18075 or HMPREF9345_RS13240

4. ornithine carbamoyltransferase, EC 2.1.3.3
   Carbamoyl phosphate + Ornithine ⇌ L-citrulline + H+ + phosphate  (cytosol)
   Genes: 679207.4.3473_21.peg

5. Ornithine Decarboxylase, EC 4.1.1.17
   H+ + Ornithine → CO2 + Putrescine  (cytosol)
   Genes: (HMPREF9345_RS20195 or WP_001297242.1 or WP_000839746.1 or HMPREF9345_RS10195) or (HMPREF9345_RS19425 or WP_001120726.1)

6. Spermidine Synthase, EC 2.5.1.16
   S-Adenosylmethioninamine + Putrescine → 5-Methylthioadenosine + H+ + Spermidine  (cytosol)
   Genes: HMPREF9345_RS17550

7. N-acetyl-g-glutamyl-phosphate reductase, EC 1.2.1.38
   2-acetamido-5-oxopentanoate + NADP+ + phosphate ⇌ N-acetyl-L-gamma-glutamyl phosphate(3-) + H+ + NADPH  (cytosol)
   Genes: 679207.4.4320.peg

8. L-Glutamate 5-Semialdehyde Dehydratase (Spontaneous)
   L-Glutamate 5-semialdehyde → 1-Pyrroline-5-carboxylate + H2O + H+  (cytosol)

9. L-Glutamine:Pyruvate Aminotransferase, EC 2.6.1.15
   L-glutamine + Pyruvate → 2-oxoglutaramate + L-alanine  (cytosol)
   Genes: WP_000069226.1